Alanine, aspartate and glutamate metabolism in an organism or community that the file does not name
Subsystem of Model Exported from COBRA Toolbox (emilpaulitz/PCM), a genome-scale metabolic model of an organism or community that the file does not name. It holds 39 reactions and 17 genes.

reaction | equation | compartment | EC | gene rule | PMID
N6-(1,2-dicarboxyethyl)AMP AMP-lyase (fumarate-forming) | adenylo-succinate + 1.83415 prot_G00353 -> Adenosine 5-monophosphate + Fumarate | chloroplast | 4.3.2.2 | ATTanz_1_1G41250 | -
2-(Nomega-L-arginino)succinate arginine-lyase (fumarate-forming) (reversible) | L-Arginine + 2 H+, proton + Fumarate + 0.004573 prot_G01322 -> N-(L-Arginino)succinate | chloroplast | 4.3.2.1 | ATTanz_1_5G19070 | -
2-(Nomega-L-arginino)succinate arginine-lyase (fumarate-forming) | N-(L-Arginino)succinate + 0.004573 prot_G01322 -> L-Arginine + 2 H+, proton + Fumarate | chloroplast | 4.3.2.1 | ATTanz_1_5G19070 | -
L-glutamate:NAD+ oxidoreductase (transaminating) | Nicotinamide adenine dinucleotide - reduced + alpha-Ketoglutarate, 2-Oxoglutarate + Glutamine + H+, proton + 0.801242 prot_G01262 -> 2 Glutamate + Nicotinamide adenine dinucleotide | chloroplast | 1.4.1.14 | ATTanz_1_5G53180 | -
L-glutamate:NAD+ oxidoreductase (deaminating) | H2O, water + Glutamate + Nicotinamide adenine dinucleotide + 0.414779 prot_Q9LV03 -> Nicotinamide adenine dinucleotide - reduced + alpha-Ketoglutarate, 2-Oxoglutarate + H+, proton + Ammonia | chloroplast | 1.4.1.14, 1.4.1.2, 1.4.1.3 | At5g53460 | -
L-glutamate:NADP+ oxidoreductase (transaminating) | Nicotinamide adenine dinucleotide phosphate - reduced + alpha-Ketoglutarate, 2-Oxoglutarate + Glutamine + H+, proton + 1.33859 prot_G01262 -> Nicotinamide adenine dinucleotide phosphate + 2 Glutamate | chloroplast | 1.4.1.13 | ATTanz_1_5G53180 | -
L-glutamate:NADP+ oxidoreductase (deaminating) | H2O, water + Nicotinamide adenine dinucleotide phosphate + Glutamate + 0.447034 prot_standard -> Nicotinamide adenine dinucleotide phosphate - reduced + alpha-Ketoglutarate, 2-Oxoglutarate + H+, proton + Ammonia | chloroplast | 1.4.1.13, 1.4.1.3, 1.4.1.4 | - | -
L-glutamate:NAD+ oxidoreductase (deaminating) (reversible) | Nicotinamide adenine dinucleotide - reduced + alpha-Ketoglutarate, 2-Oxoglutarate + H+, proton + Ammonia + 0.168154 prot_Q9LV03 -> H2O, water + Glutamate + Nicotinamide adenine dinucleotide | chloroplast | 1.4.1.14, 1.4.1.2, 1.4.1.3 | At5g53460 | -
carbon-dioxide:ammonia ligase (ADP-forming,carbamate-phosphorylating) | H2O, water + 2 Adenosine 5-triphosphate + CO2, carbon dioxide + Ammonia + 6.30003 prot_Q42601 -> 2 Adenosine 5-diphosphate + Orthophosphate + 3 H+, proton + Carbamoyl phosphate | chloroplast | 6.3.4.16 | At1g29900 | -
L-glutamate:NADP+ oxidoreductase (deaminating) (reversible) | Nicotinamide adenine dinucleotide phosphate - reduced + alpha-Ketoglutarate, 2-Oxoglutarate + H+, proton + Ammonia + 0.447034 prot_standard -> H2O, water + Nicotinamide adenine dinucleotide phosphate + Glutamate | chloroplast | 1.4.1.13, 1.4.1.3, 1.4.1.4 | - | -
L-glutamine amidohydrolase | H2O, water + Glutamine + 2.94863 prot_G00532 -> Glutamate + Ammonia | chloroplast | 1.4.7.1, 2.6.1.85, 6.3.4.2, 6.3.5.5 | ATTanz_1_2G28430 | -
L-glutamate 1-carboxy-lyase (4-aminobutanoate-forming) | Glutamate + H+, proton + 0.447034 prot_standard -> 4-Aminobutanoate + CO2, carbon dioxide | chloroplast | 4.1.1.15 | - | -
4-aminobutanoate:2-oxoglutarate aminotransferase | alpha-Ketoglutarate, 2-Oxoglutarate + H+, proton + 4-Aminobutanoate + 0.447034 prot_standard -> Glutamate + Succinate semialdehyde | chloroplast | 2.6.1.19 | - | -
L-Aspartate:2-oxoglutarate aminotransferase (reversible) | Glutamate + Oxaloacetate + 0.0205236 prot_G00500 -> alpha-Ketoglutarate, 2-Oxoglutarate + Aspartate | chloroplast | 2.6.1.1 | ATTanz_1_2G22260 | -
L-Aspartate:2-oxoglutarate aminotransferase | alpha-Ketoglutarate, 2-Oxoglutarate + Aspartate + 0.0205236 prot_G00500 -> Glutamate + Oxaloacetate | chloroplast | 2.6.1.1 | ATTanz_1_2G22260 | -
L-Aspartate:2-oxoglutarate aminotransferase (reversible) | Glutamate + Oxaloacetate + 0.0206248 prot_G01112 -> alpha-Ketoglutarate, 2-Oxoglutarate + Aspartate | chloroplast | 2.6.1.1 | ATTanz_1_4G39110 | -
L-Aspartate:2-oxoglutarate aminotransferase | alpha-Ketoglutarate, 2-Oxoglutarate + Aspartate + 0.0206248 prot_G01112 -> Glutamate + Oxaloacetate | chloroplast | 2.6.1.1 | ATTanz_1_4G39110 | -
5-phosphoribosylamine:diphosphate phospho-alpha-D-ribosyltransferase (glutamate-amidating) | Diphosphate, Pyrophosphate + Glutamate + 5-phospho-beta-D-ribosylaminium + 0.00688849 prot_G00550 -> H2O, water + Glutamine + 5-Phosphoribosyl 1-pyrophosphate | chloroplast | 2.4.2.14 | ATTanz_1_2G16920 | -
L-glutamine amidohydrolase | H2O, water + Glutamine + 5.082 prot_G00490 -> Glutamate + Ammonia | chloroplast | 1.4.7.1, 2.6.1.85, 6.3.4.2, 6.3.5.5 | ATTanz_1_2G40430 | -
5-phosphoribosylamine:diphosphate phospho-alpha-D-ribosyltransferase (glutamate-amidating) | Diphosphate, Pyrophosphate + Glutamate + 5-phospho-beta-D-ribosylaminium + 0.00679554 prot_G01061 -> H2O, water + Glutamine + 5-Phosphoribosyl 1-pyrophosphate | chloroplast | 2.4.2.14 | ATTanz_1_4G41920 | -
L-glutamine amidohydrolase | H2O, water + Glutamine + 5.05549 prot_G01377 -> Glutamate + Ammonia | chloroplast | 1.4.7.1, 2.6.1.85, 6.3.4.2, 6.3.5.5 | ATTanz_1_5G13010 | -
5-phosphoribosylamine:diphosphate phospho-alpha-D-ribosyltransferase (glutamate-amidating) | Diphosphate, Pyrophosphate + Glutamate + 5-phospho-beta-D-ribosylaminium + 0.00646795 prot_G01047 -> H2O, water + Glutamine + 5-Phosphoribosyl 1-pyrophosphate | chloroplast | 2.4.2.14 | ATTanz_1_4G45970 | -
L-glutamine amidohydrolase | H2O, water + Glutamine + 6.92431 prot_G01262 -> Glutamate + Ammonia | chloroplast | 1.4.7.1, 2.6.1.85, 6.3.4.2, 6.3.5.5 | ATTanz_1_5G53180 | -
4-aminobutanoate:2-oxoglutarate aminotransferase (reversible) | Glutamate + Succinate semialdehyde + 0.447034 prot_standard -> alpha-Ketoglutarate, 2-Oxoglutarate + H+, proton + 4-Aminobutanoate | chloroplast | 2.6.1.19 | - | -
2-oxoglutaramate amidohydrolase | H2O, water + 2-Oxoglutaramate + 0.0577463 prot_Q8RUF8 -> alpha-Ketoglutarate, 2-Oxoglutarate + H+, proton + Ammonia | chloroplast | 3.5.1.111, 3.5.1.3 | At5g12040 | -
2-oxosuccinamate amidohydrolase | H2O, water + 2-Oxosuccinamate + 9.74155 prot_Q8RUF8 -> Oxaloacetate + H+, proton + Ammonia | chloroplast | 3.5.1.3 | At5g12040 | -
Asp aminotransferase | Oxaloacetate + L-Alanine + 0.0917267 prot_G00500 -> Pyruvate + Aspartate | chloroplast | 2.6.1.12 | ATTanz_1_2G22260 | -
Asp aminotransferase (reversible) | Pyruvate + Aspartate + 0.16866 prot_G00500 -> Oxaloacetate + L-Alanine | chloroplast | 2.6.1.12 | ATTanz_1_2G22260 | -
Asp aminotransferase | Oxaloacetate + L-Alanine + 0.00607673 prot_G01112 -> Pyruvate + Aspartate | chloroplast | 2.6.1.12 | ATTanz_1_4G39110 | -
Asp aminotransferase (reversible) | Pyruvate + Aspartate + 0.0139394 prot_G01112 -> Oxaloacetate + L-Alanine | chloroplast | 2.6.1.12 | ATTanz_1_4G39110 | -
L-Aspartic acid:oxygen oxidoreductase (deaminating) | H2O, water + O2, oxygen + Aspartate + 1.56224 prot_G01363 -> Hydrogen peroxide + Oxaloacetate + Ammonia | chloroplast | 1.4.3.16 | ATTanz_1_5G22510 | -
L-aspartate:L-glutamine amido-ligase (AMP-forming) | H2O, water + Adenosine 5-triphosphate + Aspartate + Glutamine + 0.447034 prot_standard -> Adenosine 5-monophosphate + Diphosphate, Pyrophosphate + Glutamate + H+, proton + L-Asparagine | chloroplast | 6.3.5.4 | - | -
L-asparagine amidohydrolase | H2O, water + L-Asparagine + 0.447034 prot_standard -> Aspartate + Ammonia | chloroplast | 3.5.1.1, 3.5.1.38, 3.5.5.4 | - | -
L-Citrulline:L-aspartate ligase (AMP-forming) | Adenosine 5-triphosphate + Aspartate + L-Citrulline + 0.722831 prot_G01120 -> Adenosine 5-monophosphate + Diphosphate, Pyrophosphate + N-(L-Arginino)succinate | chloroplast | 6.3.4.5 | ATTanz_1_4G31810 | -
succinate-semialdehyde:NAD+ oxidoreductase | H2O, water + Succinate semialdehyde + Nicotinamide adenine dinucleotide + 0.447034 prot_standard -> Nicotinamide adenine dinucleotide - reduced + Succinate + H+, proton | chloroplast | 1.2.1.16, 1.2.1.24 | - | -
5-phosphoribosylamine:diphosphate phospho-alpha-D-ribosyltransferase (glutamate-amidating) (reversible) | H2O, water + Glutamine + 5-Phosphoribosyl 1-pyrophosphate + 0.00688849 prot_G00550 -> Diphosphate, Pyrophosphate + Glutamate + 5-phospho-beta-D-ribosylaminium | chloroplast | 2.4.2.14 | ATTanz_1_2G16920 | -
5-phosphoribosylamine:diphosphate phospho-alpha-D-ribosyltransferase (glutamate-amidating) (reversible) | H2O, water + Glutamine + 5-Phosphoribosyl 1-pyrophosphate + 0.00679554 prot_G01061 -> Diphosphate, Pyrophosphate + Glutamate + 5-phospho-beta-D-ribosylaminium | chloroplast | 2.4.2.14 | ATTanz_1_4G41920 | -
5-phosphoribosylamine:diphosphate phospho-alpha-D-ribosyltransferase (glutamate-amidating) (reversible) | H2O, water + Glutamine + 5-Phosphoribosyl 1-pyrophosphate + 0.00646795 prot_G01047 -> Diphosphate, Pyrophosphate + Glutamate + 5-phospho-beta-D-ribosylaminium | chloroplast | 2.4.2.14 | ATTanz_1_4G45970 | -
N6-(1,2-dicarboxyethyl)AMP AMP-lyase (fumarate-forming) | adenylo-succinate + 1.85381 prot_G01018 -> Adenosine 5-monophosphate + Fumarate | chloroplast | 4.3.2.2 | ATTanz_1_4G25880 | -